A KEGG organism pathway
Organism: Vibrio anguillarum NB10 (Prokaryotes > Bacteria > other Gammaproteobacteria > Vibrio)
The steps and any description are KEGG's general ones. This genome's genes are matched to them by orthology.

## Reaction sequence 1
(1) Nitrate => Nitrite. Nitrite + Acceptor + H2O <=> Nitrate + Reduced acceptor (R00798, EC 1.7.99.-). Catalysed by nitrate reductase (cytochrome): napA (VANGNB10_cII0309c); nitrate reductase (cytochrome), electron transfer subunit: napB (VANGNB10_cII0308c). Alternatively: 2 Ferrocytochrome + Nitrate <=> 2 Ferricytochrome + Nitrite + H2O (R03071, EC 1.9.6.1). Catalysed by nitrate reductase (cytochrome): napA.
(2) Nitrite => Ammonia. Ammonia + 3 NAD+ + 2 H2O <=> Nitrite + 3 NADH + 3 H+ (R00787, EC 1.7.1.15). Catalysed by nitrite reductase (NADH) large subunit: nirB (VANGNB10_cII0719c); nitrite reductase (NADH) small subunit: nirD (VANGNB10_cII0718c).

The pathway described above: Nitrogen cycle - Vibrio anguillarum NB10
KEGG pathway vau01310
Class: Pathway map

## Modules complete in this genome
- Dissimilatory nitrate reduction, nitrate => ammonia (M00530)
